AGORA2 Helicobacter pylori Hp P 74: Glycine, serine, alanine, and threonine metabolism
Organism: Helicobacter pylori Hp P 74
15 reactions and 16 genes.
Reactions are grouped by the subsystem they have in other AGORA2 strains.

- O-Acetyl-L-serine + Pyrazole ⇌ Acetate + beta-Pyrazol-1-ylalanine + H+ in the cytoplasm. O3-acetyl-L-serine:pyrazole 1-(2-amino-2-carboxyethyl)transferase, encoded by WP_000858155.1.
- L-2-amino-3-oxobutanoic acid + H+ → ammonioacetone + CO2 in the cytoplasm. L-2-amino-3-oxobutanoate decarboxylation (spontaneous) (EC 1.1.1.381), encoded by WP_000690581.1 or AYS53_RS06045.
- L-aspartate + ATP → 4-Phospho-L-aspartate + ADP in the cytoplasm. aspartate kinase, irreversible, encoded by 992091.3.401.peg.
- L-Aspartate 4-semialdehyde + NADP+ + phosphate ⇌ 4-Phospho-L-aspartate + H+ + NADPH in the cytoplasm. aspartate-semialdehyde dehydrogenase (EC 1.2.1.11), encoded by 992091.3.360_2.peg.
- Choline + NAD+ → betaine aldehyde + H+ + NADH in the cytoplasm. choline dehydrogenase (EC 1.1.1.-, 1.1.1.1), encoded by AYS53_RS03300.
- L-homoserine + NAD+ ⇌ L-Aspartate 4-semialdehyde + H+ + NADH in the cytoplasm. homoserine dehydrogenase (NADH) (EC 1.1.1.3), encoded by 992091.3.1442.peg.
- L-homoserine + NADP+ ⇌ L-Aspartate 4-semialdehyde + H+ + NADPH in the cytoplasm. homoserine dehydrogenase (NADPH) (EC 1.1.1.3), encoded by 992091.3.1442.peg.
- ATP + L-homoserine → ADP + H+ + O-phosphonato-L-homoserine(2-) in the cytoplasm. homoserine kinase (EC 2.7.1.39), encoded by 992091.3.1068_6.peg.
- H2O + O-phosphonato-L-homoserine(2-) → phosphate + L-threonine in the cytoplasm. Threonine Synthase (EC 4.2.3.1), encoded by 992091.3.321.peg.
- H2O + H+ + O-Carbamoyl-L-serine ⇌ CO2 + 2 Ammonium + Pyruvate in the cytoplasm. O-carbamoyl-L-serine ammonia-lyase (decarboxylating; pyruvate-forming), encoded by WP_000200364.1.
- 3-Phospho-D-glycerate + NAD+ ⇌ 3-phosphonatooxypyruvate(3-) + H+ + NADH in the cytoplasm. 3-Phospho-D-glycerateNAD+ 2-oxidoreductase (EC 1.1.1.95), encoded by 992091.3.319.peg or 992091.3.644.peg.
- 3-phosphonatooxypyruvate(3-) + L-glutamate → 2-Oxoglutarate + O-Phospho-L-serine in the cytoplasm. Phosphoserine Transaminase (EC 2.6.1.52), encoded by 992091.3.1355_2.peg.
- H2O + O-Phospho-L-serine → phosphate + L-serine in the cytoplasm. Phosphoserine Phosphatase (L-Serine) (EC 3.1.3.3), encoded by 992091.3.1277_4.peg.
- Hydrogen sulfide + L-serine → L-cysteine + H2O in the cytoplasm. L-Serine hydro-lyase (adding homocysteine), encoded by AYS53_RS01525.
- L-serine + 5,6,7,8-Tetrahydrofolate ⇌ Glycine + H2O + 5,10-Methylenetetrahydrofolate in the cytoplasm. Glycine Hydroxymethyltransferase, Reversible (EC 2.1.2.1), encoded by 992091.3.729.peg.